Fatty acid metabolism - Aggregatibacter actinomycetemcomitans NUM4039
KEGG pathway aacn01212
Organism: Aggregatibacter actinomycetemcomitans NUM4039 (Prokaryotes > Bacteria > other Gammaproteobacteria > Aggregatibacter)
Projected from a reference pathway through KEGG orthologs, so not all of it need apply to this organism.
Class: Pathway map

[Fatty acid biosynthesis, elongation (module M00083, complete in this genome)]
Step 1: Acetyl-[acyl-carrier protein] + Malonyl-[acyl-carrier protein] => Acetoacetyl-[acp]. Acetyl-[acyl-carrier protein] + Malonyl-[acyl-carrier protein] <=> Acetoacetyl-[acp] + CO2 + Acyl-carrier protein (R04355, EC 2.3.1.179, 2.3.1.41). Catalysed by 3-oxoacyl-[acyl-carrier-protein] synthase I: AANUM_0260, AANUM_0949; 3-oxoacyl-[acyl-carrier-protein] synthase II: AANUM_0257.
Step 2: Acetoacetyl-[acp] => (3R)-3-Hydroxybutanoyl-[acyl-carrier protein]. (3R)-3-Hydroxybutanoyl-[acyl-carrier protein] + NADP+ <=> Acetoacetyl-[acp] + NADPH + H+ (R04533, EC 1.1.1.100). Catalysed by 3-oxoacyl-[acyl-carrier protein] reductase: fabG (AANUM_0258), AANUM_0339.
Step 3: (3R)-3-Hydroxybutanoyl-[acyl-carrier protein] => But-2-enoyl-[acyl-carrier protein]. (3R)-3-Hydroxybutanoyl-[acyl-carrier protein] <=> But-2-enoyl-[acyl-carrier protein] + H2O (R04428, EC 4.2.1.59). Catalysed by 3-hydroxyacyl-[acyl-carrier protein] dehydratase / trans-2-decenoyl-[acyl-carrier protein] isomerase: fabA (AANUM_1800); 3-hydroxyacyl-[acyl-carrier-protein] dehydratase: AANUM_0643.
Step 4: But-2-enoyl-[acyl-carrier protein] => Butyryl-[acp]. Butyryl-[acp] + NAD+ <=> But-2-enoyl-[acyl-carrier protein] + NADH + H+ (R04429, EC 1.3.1.9). Catalysed by enoyl-[acyl-carrier protein] reductase I: AANUM_1353. Alternatively: Butyryl-[acp] + NADP+ <=> But-2-enoyl-[acyl-carrier protein] + NADPH + H+ (R04430, EC 1.3.1.10). Catalysed by enoyl-[acyl-carrier protein] reductase I: AANUM_1353.
Step 5: Butyryl-[acp] + Malonyl-[acyl-carrier protein] => 3-Oxohexanoyl-[acp]. Butyryl-[acp] + Malonyl-[acyl-carrier protein] <=> 3-Oxohexanoyl-[acp] + CO2 + Acyl-carrier protein (R04952, EC 2.3.1.179, 2.3.1.41). Catalysed by 3-oxoacyl-[acyl-carrier-protein] synthase I: AANUM_0260, AANUM_0949; 3-oxoacyl-[acyl-carrier-protein] synthase II: AANUM_0257.
Step 6: 3-Oxohexanoyl-[acp] => (3R)-3-Hydroxyhexanoyl-[acyl-carrier protein]. (3R)-3-Hydroxyhexanoyl-[acyl-carrier protein] + NADP+ <=> 3-Oxohexanoyl-[acp] + NADPH + H+ (R04953, EC 1.1.1.100). Catalysed by 3-oxoacyl-[acyl-carrier protein] reductase: fabG, AANUM_0339.
Step 7: (3R)-3-Hydroxyhexanoyl-[acyl-carrier protein] => trans-Hex-2-enoyl-[acp]. (3R)-3-Hydroxyhexanoyl-[acyl-carrier protein] <=> trans-Hex-2-enoyl-[acp] + H2O (R04954, EC 4.2.1.59). Catalysed by 3-hydroxyacyl-[acyl-carrier protein] dehydratase / trans-2-decenoyl-[acyl-carrier protein] isomerase: fabA; 3-hydroxyacyl-[acyl-carrier-protein] dehydratase: AANUM_0643.
Step 8: trans-Hex-2-enoyl-[acp] => Hexanoyl-[acp]. Hexanoyl-[acp] + NAD+ <=> trans-Hex-2-enoyl-[acp] + NADH + H+ (R04955, EC 1.3.1.9). Catalysed by enoyl-[acyl-carrier protein] reductase I: AANUM_1353. Alternatively: Hexanoyl-[acp] + NADP+ <=> trans-Hex-2-enoyl-[acp] + NADPH + H+ (R04956, EC 1.3.1.10). Catalysed by enoyl-[acyl-carrier protein] reductase I: AANUM_1353.
Step 9: Hexanoyl-[acp] + Malonyl-[acyl-carrier protein] => 3-Oxooctanoyl-[acp]. Hexanoyl-[acp] + Malonyl-[acyl-carrier protein] <=> 3-Oxooctanoyl-[acp] + CO2 + Acyl-carrier protein (R04957, EC 2.3.1.179, 2.3.1.41). Catalysed by 3-oxoacyl-[acyl-carrier-protein] synthase I: AANUM_0260, AANUM_0949; 3-oxoacyl-[acyl-carrier-protein] synthase II: AANUM_0257.
Step 10: 3-Oxooctanoyl-[acp] => (3R)-3-Hydroxyoctanoyl-[acyl-carrier protein]. (3R)-3-Hydroxyoctanoyl-[acyl-carrier protein] + NADP+ <=> 3-Oxooctanoyl-[acp] + NADPH + H+ (R04536, EC 1.1.1.100). Catalysed by 3-oxoacyl-[acyl-carrier protein] reductase: fabG, AANUM_0339.
Step 11: (3R)-3-Hydroxyoctanoyl-[acyl-carrier protein] => trans-Oct-2-enoyl-[acp]. (3R)-3-Hydroxyoctanoyl-[acyl-carrier protein] <=> trans-Oct-2-enoyl-[acp] + H2O (R04537, EC 4.2.1.59). Catalysed by 3-hydroxyacyl-[acyl-carrier protein] dehydratase / trans-2-decenoyl-[acyl-carrier protein] isomerase: fabA; 3-hydroxyacyl-[acyl-carrier-protein] dehydratase: AANUM_0643.
Step 12: trans-Oct-2-enoyl-[acp] => Octanoyl-[acp]. Octanoyl-[acp] + NAD+ <=> trans-Oct-2-enoyl-[acp] + NADH + H+ (R04958, EC 1.3.1.9). Catalysed by enoyl-[acyl-carrier protein] reductase I: AANUM_1353. Alternatively: Octanoyl-[acp] + NADP+ <=> trans-Oct-2-enoyl-[acp] + NADPH + H+ (R04959, EC 1.3.1.10). Catalysed by enoyl-[acyl-carrier protein] reductase I: AANUM_1353.
Step 13: Octanoyl-[acp] + Malonyl-[acyl-carrier protein] => 3-Oxodecanoyl-[acp]. Octanoyl-[acp] + Malonyl-[acyl-carrier protein] <=> 3-Oxodecanoyl-[acp] + CO2 + Acyl-carrier protein (R04960, EC 2.3.1.179, 2.3.1.41). Catalysed by 3-oxoacyl-[acyl-carrier-protein] synthase I: AANUM_0260, AANUM_0949; 3-oxoacyl-[acyl-carrier-protein] synthase II: AANUM_0257.
Step 14: 3-Oxodecanoyl-[acp] => (3R)-3-Hydroxydecanoyl-[acyl-carrier protein]. (3R)-3-Hydroxydecanoyl-[acyl-carrier protein] + NADP+ <=> 3-Oxodecanoyl-[acp] + NADPH (R04534, EC 1.1.1.100). Catalysed by 3-oxoacyl-[acyl-carrier protein] reductase: fabG, AANUM_0339.
Step 15: (3R)-3-Hydroxydecanoyl-[acyl-carrier protein] => trans-Dec-2-enoyl-[acp]. (3R)-3-Hydroxydecanoyl-[acyl-carrier protein] <=> trans-Dec-2-enoyl-[acp] + H2O (R04535, EC 4.2.1.59). Catalysed by 3-hydroxyacyl-[acyl-carrier protein] dehydratase / trans-2-decenoyl-[acyl-carrier protein] isomerase: fabA; 3-hydroxyacyl-[acyl-carrier-protein] dehydratase: AANUM_0643.
Step 16: trans-Dec-2-enoyl-[acp] => Decanoyl-[acp]. Decanoyl-[acp] + NAD+ <=> trans-Dec-2-enoyl-[acp] + NADH + H+ (R04961, EC 1.3.1.9). Catalysed by enoyl-[acyl-carrier protein] reductase I: AANUM_1353. Alternatively: Decanoyl-[acp] + NADP+ <=> trans-Dec-2-enoyl-[acp] + NADPH + H+ (R04962, EC 1.3.1.10). Catalysed by enoyl-[acyl-carrier protein] reductase I: AANUM_1353.
Step 17: Decanoyl-[acp] + Malonyl-[acyl-carrier protein] => 3-Oxododecanoyl-[acp]. Decanoyl-[acp] + Malonyl-[acyl-carrier protein] <=> 3-Oxododecanoyl-[acp] + CO2 + Acyl-carrier protein (R04963, EC 2.3.1.179, 2.3.1.41). Catalysed by 3-oxoacyl-[acyl-carrier-protein] synthase I: AANUM_0260, AANUM_0949; 3-oxoacyl-[acyl-carrier-protein] synthase II: AANUM_0257.
Step 18: 3-Oxododecanoyl-[acp] => (3R)-3-Hydroxydodecanoyl-[acyl-carrier protein]. (3R)-3-Hydroxydodecanoyl-[acyl-carrier protein] + NADP+ <=> 3-Oxododecanoyl-[acp] + NADPH + H+ (R04964, EC 1.1.1.100). Catalysed by 3-oxoacyl-[acyl-carrier protein] reductase: fabG, AANUM_0339.
Step 19: (3R)-3-Hydroxydodecanoyl-[acyl-carrier protein] => trans-Dodec-2-enoyl-[acp]. (3R)-3-Hydroxydodecanoyl-[acyl-carrier protein] <=> trans-Dodec-2-enoyl-[acp] + H2O (R04965, EC 4.2.1.59). Catalysed by 3-hydroxyacyl-[acyl-carrier protein] dehydratase / trans-2-decenoyl-[acyl-carrier protein] isomerase: fabA; 3-hydroxyacyl-[acyl-carrier-protein] dehydratase: AANUM_0643.
Step 20: trans-Dodec-2-enoyl-[acp] => Dodecanoyl-[acyl-carrier protein]. Dodecanoyl-[acyl-carrier protein] + NAD+ <=> trans-Dodec-2-enoyl-[acp] + NADH + H+ (R04724, EC 1.3.1.9). Catalysed by enoyl-[acyl-carrier protein] reductase I: AANUM_1353. Alternatively: Dodecanoyl-[acyl-carrier protein] + NADP+ <=> trans-Dodec-2-enoyl-[acp] + NADPH + H+ (R04725, EC 1.3.1.10). Catalysed by enoyl-[acyl-carrier protein] reductase I: AANUM_1353.
Step 21: Dodecanoyl-[acyl-carrier protein] + Malonyl-[acyl-carrier protein] => 3-Oxotetradecanoyl-[acp]. Dodecanoyl-[acyl-carrier protein] + Malonyl-[acyl-carrier protein] <=> 3-Oxotetradecanoyl-[acp] + CO2 + Acyl-carrier protein (R04726, EC 2.3.1.179, 2.3.1.41). Catalysed by 3-oxoacyl-[acyl-carrier-protein] synthase I: AANUM_0260, AANUM_0949; 3-oxoacyl-[acyl-carrier-protein] synthase II: AANUM_0257.
Step 22: 3-Oxotetradecanoyl-[acp] => (3R)-3-Hydroxytetradecanoyl-[acyl-carrier protein]. (3R)-3-Hydroxytetradecanoyl-[acyl-carrier protein] + NADP+ <=> 3-Oxotetradecanoyl-[acp] + NADPH + H+ (R04566, EC 1.1.1.100). Catalysed by 3-oxoacyl-[acyl-carrier protein] reductase: fabG, AANUM_0339.
Step 23: (3R)-3-Hydroxytetradecanoyl-[acyl-carrier protein] => trans-Tetradec-2-enoyl-[acp]. (3R)-3-Hydroxytetradecanoyl-[acyl-carrier protein] <=> trans-Tetradec-2-enoyl-[acp] + H2O (R04568, EC 4.2.1.59). Catalysed by 3-hydroxyacyl-[acyl-carrier protein] dehydratase / trans-2-decenoyl-[acyl-carrier protein] isomerase: fabA; 3-hydroxyacyl-[acyl-carrier-protein] dehydratase: AANUM_0643.
Step 24: trans-Tetradec-2-enoyl-[acp] => Tetradecanoyl-[acp]. Tetradecanoyl-[acp] + NAD+ <=> trans-Tetradec-2-enoyl-[acp] + NADH + H+ (R04966, EC 1.3.1.9). Catalysed by enoyl-[acyl-carrier protein] reductase I: AANUM_1353. Alternatively: Tetradecanoyl-[acp] + NADP+ <=> trans-Tetradec-2-enoyl-[acp] + NADPH + H+ (R04967, EC 1.3.1.10). Catalysed by enoyl-[acyl-carrier protein] reductase I: AANUM_1353.
Step 25: Tetradecanoyl-[acp] + Malonyl-[acyl-carrier protein] => 3-Oxohexadecanoyl-[acp]. Tetradecanoyl-[acp] + Malonyl-[acyl-carrier protein] <=> 3-Oxohexadecanoyl-[acp] + CO2 + Acyl-carrier protein (R04968, EC 2.3.1.179, 2.3.1.41). Catalysed by 3-oxoacyl-[acyl-carrier-protein] synthase I: AANUM_0260, AANUM_0949; 3-oxoacyl-[acyl-carrier-protein] synthase II: AANUM_0257.
Step 26: 3-Oxohexadecanoyl-[acp] => (3R)-3-Hydroxypalmitoyl-[acyl-carrier protein]. (3R)-3-Hydroxypalmitoyl-[acyl-carrier protein] + NADP+ <=> 3-Oxohexadecanoyl-[acp] + NADPH + H+ (R04543, EC 1.1.1.100). Catalysed by 3-oxoacyl-[acyl-carrier protein] reductase: fabG, AANUM_0339.
Step 27: (3R)-3-Hydroxypalmitoyl-[acyl-carrier protein] => trans-Hexadec-2-enoyl-[acp]. (3R)-3-Hydroxypalmitoyl-[acyl-carrier protein] <=> trans-Hexadec-2-enoyl-[acp] + H2O (R04544, EC 4.2.1.59). Catalysed by 3-hydroxyacyl-[acyl-carrier protein] dehydratase / trans-2-decenoyl-[acyl-carrier protein] isomerase: fabA; 3-hydroxyacyl-[acyl-carrier-protein] dehydratase: AANUM_0643.
Step 28: trans-Hexadec-2-enoyl-[acp] => Hexadecanoyl-[acp]. Hexadecanoyl-[acp] + NAD+ <=> trans-Hexadec-2-enoyl-[acp] + NADH + H+ (R04969, EC 1.3.1.9). Catalysed by enoyl-[acyl-carrier protein] reductase I: AANUM_1353. Alternatively: Hexadecanoyl-[acp] + NADP+ <=> trans-Hexadec-2-enoyl-[acp] + NADPH + H+ (R04970, EC 1.3.1.10). Catalysed by enoyl-[acyl-carrier protein] reductase I: AANUM_1353.

[Fatty acid biosynthesis, initiation (module M00082, complete in this genome)]
Step 1: Acetyl-CoA => Malonyl-CoA. ATP + Acetyl-CoA + HCO3- <=> ADP + Orthophosphate + Malonyl-CoA (R00742, EC 6.4.1.2). Catalysed by acetyl-CoA carboxylase, biotin carboxylase subunit: AANUM_0497; acetyl-CoA carboxylase carboxyl transferase subunit alpha: AANUM_1417; acetyl-CoA carboxylase carboxyl transferase subunit beta: AANUM_1590; acetyl-CoA carboxylase biotin carboxyl carrier protein: AANUM_0496.
Step 2: Malonyl-CoA => Malonyl-[acyl-carrier protein]. Malonyl-CoA + Acyl-carrier protein <=> CoA + Malonyl-[acyl-carrier protein] (R01626, EC 2.3.1.39). Catalysed by [acyl-carrier-protein] S-malonyltransferase: AANUM_0338.
Step 3: From the substrate of step 1: Acetyl-CoA => Acetyl-[acyl-carrier protein]. Reaction R01624. No gene is listed for this step.
Step 4: Acetyl-[acyl-carrier protein] + Malonyl-[acyl-carrier protein] => Acetoacetyl-[acp]. Reaction R04355 (AANUM_0260, AANUM_0949, AANUM_0257), as in step 1 of module M00083.
* Alternative to steps 3-4: Acetyl-CoA + Malonyl-[acyl-carrier protein] => Acetoacetyl-[acp]. Acetyl-CoA + Malonyl-[acyl-carrier protein] <=> Acetoacetyl-[acp] + CoA + CO2 (R10707, EC 2.3.1.180). Catalysed by 3-oxoacyl-[acyl-carrier-protein] synthase III: AANUM_0337.

[Further reactions]
* 3-Oxohexanoyl-CoA <=> Butanoyl-CoA + Acetyl-CoA. Acetyl-CoA + Butanoyl-CoA <=> CoA + 3-Oxohexanoyl-CoA (R01177, EC 2.3.1.9). Catalysed by acetyl-CoA C-acetyltransferase: atoB (AANUM_0143).
* Acetoacetyl-CoA <=> Acetyl-CoA. 2 Acetyl-CoA <=> CoA + Acetoacetyl-CoA (R00238, EC 2.3.1.9). Catalysed by acetyl-CoA C-acetyltransferase: atoB.
* Hexadecanoic acid => Palmitoyl-CoA. ATP + Hexadecanoic acid + CoA <=> AMP + Palmitoyl-CoA + Diphosphate (R01280, EC 6.2.1.3). Catalysed by long-chain-fatty-acid---CoA ligase: AANUM_1111, AANUM_1649.
* Hexadecanoyl-[acp] => 3-Oxostearoyl-[acp]. Hexadecanoyl-[acp] + Malonyl-[acyl-carrier protein] <=> 3-Oxostearoyl-[acp] + Acyl-carrier protein + CO2 (R07762, EC 2.3.1.179, 2.3.1.41). Catalysed by 3-oxoacyl-[acyl-carrier-protein] synthase I: AANUM_0260, AANUM_0949; 3-oxoacyl-[acyl-carrier-protein] synthase II: AANUM_0257.
* 3-Oxostearoyl-[acp] => (3R)-3-Hydroxyoctadecanoyl-[acyl-carrier protein]. 3-Oxostearoyl-[acp] + NADPH + H+ <=> (3R)-3-Hydroxyoctadecanoyl-[acyl-carrier protein] + NADP+ (R07763, EC 1.1.1.100). Catalysed by 3-oxoacyl-[acyl-carrier protein] reductase: fabG, AANUM_0339.
* (3R)-3-Hydroxyoctadecanoyl-[acyl-carrier protein] => (2E)-Octadecenoyl-[acp]. (3R)-3-Hydroxyoctadecanoyl-[acyl-carrier protein] <=> (2E)-Octadecenoyl-[acp] + H2O (R07764, EC 2.3.1.-, 4.2.1.-). Catalysed by 3-hydroxyacyl-[acyl-carrier-protein] dehydratase: AANUM_0643.
* (2E)-Octadecenoyl-[acp] => Octadecanoyl-[acyl-carrier protein]. (2E)-Octadecenoyl-[acp] + NADH + H+ <=> Octadecanoyl-[acyl-carrier protein] + NAD+ (R07765, EC 1.3.1.9). Catalysed by enoyl-[acyl-carrier protein] reductase I: AANUM_1353.

[Modules complete in this genome]
* beta-Oxidation, acyl-CoA synthesis (M00086)
* Fatty acid biosynthesis, initiation (M00082)
* Fatty acid biosynthesis, elongation (M00083)
